P3_C3 (Mvgnu/glyclact): Nucleotide Salvage Pathway
Organism: an organism or community that the file does not name
82 reactions and 52 genes.
The model file names no subsystems; reactions are grouped by the subsystem or pathway that their identifiers have in BiGG, VMH, KEGG or MetaCyc, so a group may be only a fragment of its pathway.

- AMP + ATP <-> 2 ADP in the cytosol. Adenylate kinase (EC 2.7.4.3), encoded by POJMIMBI_02007.
- ATP -> CAMP + Diphosphate in the cytosol. Adenylate cyclase (EC 4.6.1.1), encoded by POJMIMBI_00115 or POJMIMBI_01555.
- CAMP + H2O -> AMP + H+ in the cytosol. 3',5'-cyclic-nucleotide phosphodiesterase (EC 3.1.4.17, 3.1.4.53), encoded by POJMIMBI_02093.
- ADPribose + H2O -> AMP + 2 H+ + Alpha-D-Ribose 5-phosphate in the cytosol. ADPribose diphosphatase (EC 3.6.1.13), encoded by POJMIMBI_00960 or POJMIMBI_01652 or POJMIMBI_01721 or POJMIMBI_01900 or POJMIMBI_02138.
- ATP + H2O + H+ -> ITP + Ammonium in the cytosol. ATP amine hydrolysis (spontaneous) (EC 3.5.4.17, 3.5.4.18), spontaneous (no gene).
- H2O + ITP -> H+ + IMP + Diphosphate in the cytosol. Nucleoside triphosphate pyrophosphorylase (itp) (EC 3.6.1.-, 3.6.1.8, 3.6.1.9), encoded by POJMIMBI_01382.
- CMP + H2O -> Cytosine + Alpha-D-Ribose 5-phosphate in the cytosol. CMP nucleosidase (EC 3.2.2.10), no gene assigned.
- Cytosine + H2O + H+ -> Ammonium + Uracil in the cytosol. Cytosine deaminase (EC 3.5.4.1), encoded by POJMIMBI_00899.
- Deoxyuridine + Phosphate <-> 2-Deoxy-D-ribose 1-phosphate + Uracil in the cytosol. Deoxyuridine phosphorylase (EC 2.4.2.1, 2.4.2.2, 2.4.2.3, 2.4.2.4), encoded by POJMIMBI_00788.
- Deoxyadenosine + Phosphate <-> 2-Deoxy-D-ribose 1-phosphate + Adenine in the cytosol. Purine-nucleoside phosphorylase (Deoxyadenosine) (EC 2.4.2.1), encoded by POJMIMBI_01529.
- Deoxyguanosine + Phosphate <-> 2-Deoxy-D-ribose 1-phosphate + Guanine in the cytosol. Purine-nucleoside phosphorylase (Deoxyguanosine) (EC 2.4.2.1, 2.4.2.4), encoded by POJMIMBI_01529.
- Deoxyinosine + Phosphate <-> 2-Deoxy-D-ribose 1-phosphate + Hypoxanthine in the cytosol. Purine-nucleoside phosphorylase (Deoxyinosine) (EC 2.4.2.1, 2.4.2.4), encoded by POJMIMBI_01529.
- Phosphate + Thymidine <-> 2-Deoxy-D-ribose 1-phosphate + Thymine in the cytosol. Thymidine phosphorylase (EC 2.4.2.2, 2.4.2.4), encoded by POJMIMBI_02360.
- Hypoxanthine + 5-Phospho-alpha-D-ribose 1-diphosphate -> IMP + Diphosphate in the cytosol. Hypoxanthine phosphoribosyltransferase (Hypoxanthine) (EC 2.4.2.8), encoded by POJMIMBI_00522.
- Inosine + Phosphate <-> Hypoxanthine + Alpha-D-Ribose 1-phosphate in the cytosol. Purine-nucleoside phosphorylase (Inosine) (EC 2.4.2.1, 2.4.2.15), encoded by POJMIMBI_01529.
- Adenosine + Phosphate <-> Adenine + Alpha-D-Ribose 1-phosphate in the cytosol. Purine-nucleoside phosphorylase (Adenosine) (EC 2.4.2.1), encoded by POJMIMBI_01529.
- Adenine + 5-Phospho-alpha-D-ribose 1-diphosphate -> AMP + Diphosphate in the cytosol. Adenine phosphoribosyltransferase (EC 2.4.2.7, 2.4.2.8), encoded by POJMIMBI_01860 or POJMIMBI_02554.
- Guanosine + Phosphate <-> Guanine + Alpha-D-Ribose 1-phosphate in the cytosol. Purine-nucleoside phosphorylase (Guanosine) (EC 2.4.2.1, 2.4.2.15), encoded by POJMIMBI_01529.
- Guanine + 5-Phospho-alpha-D-ribose 1-diphosphate -> GMP + Diphosphate in the cytosol. Guanine phosphoribosyltransferase (EC 2.4.2.22, 2.4.2.7, 2.4.2.8), encoded by POJMIMBI_00522.
- ATP + GMP <-> ADP + GDP in the cytosol. Guanylate kinase (GMP:ATP) (EC 2.7.4.8), encoded by POJMIMBI_01648.
- GMP + H2O -> Guanosine + Phosphate in the cytosol. 5'-nucleotidase (GMP) (EC 3.1.3.5), encoded by POJMIMBI_00198 or POJMIMBI_02251.
- Phosphate + Xanthosine <-> Alpha-D-Ribose 1-phosphate + Xanthine in the cytosol. Purine-nucleoside phosphorylase (Xanthosine) (EC 2.4.2.-, 2.4.2.1), encoded by POJMIMBI_01529.
- Phosphate + Uridine <-> Alpha-D-Ribose 1-phosphate + Uracil in the cytosol. Pyrimidine-nucleoside phosphorylase (uracil) (EC 2.4.2.2, 2.4.2.3), encoded by POJMIMBI_00788.
- 5-Phospho-alpha-D-ribose 1-diphosphate + Uracil -> Diphosphate + UMP in the cytosol. Uracil phosphoribosyltransferase (EC 2.4.2.9), encoded by POJMIMBI_00980 or POJMIMBI_01302.
- H2O + UMP -> Phosphate + Uridine in the cytosol. 5'-nucleotidase (UMP) (EC 3.1.3.5), encoded by POJMIMBI_00198 or POJMIMBI_02209 or POJMIMBI_02251.
- ATP + Uridine -> ADP + H+ + UMP in the cytosol. Uridine kinase  ATPUridine (EC 2.7.1.213, 2.7.1.48), encoded by POJMIMBI_00587.
- ATP + UMP <-> ADP + UDP in the cytosol. UMP kinase (EC 2.7.4.14, 2.7.4.22, 2.7.4.4), encoded by POJMIMBI_01199.
- GTP + Uridine -> GDP + H+ + UMP in the cytosol. Uridine kinase (GTP:Uridine) (EC 2.7.1.48), encoded by POJMIMBI_00587.
- 5-Phospho-alpha-D-ribose 1-diphosphate + Xanthine -> Diphosphate + Xanthosine 5'-phosphate in the cytosol. Xanthine phosphoribosyltransferase (EC 2.4.2.22, 2.4.2.8), encoded by POJMIMBI_01888.
- H2O + Xanthosine 5'-phosphate -> Phosphate + Xanthosine in the cytosol. 5'-nucleotidase (XMP) (EC 3.1.3.5), encoded by POJMIMBI_00198.
- ATP + CMP <-> ADP + CDP in the cytosol. Cytidylate kinase (CMP) (EC 2.7.4.14, 2.7.4.25), encoded by POJMIMBI_00633.
- ATP + CDP <-> ADP + CTP in the cytosol. Nucleoside-diphosphate kinase (ATP:CDP) (EC 2.7.4.6), encoded by POJMIMBI_01438.
- CTP + H2O -> CMP + H+ + Diphosphate in the cytosol. Nucleoside triphosphate pyrophosphorylase (ctp) (EC 3.6.1.65, 3.6.1.8, 3.6.1.9), encoded by POJMIMBI_02260.
- CTP + Reduced thioredoxin -> DCTP + H2O + Oxidized thioredoxin in the cytosol. Ribonucleoside triphosphate reductase  CTP (EC 1.17.4.2), encoded by POJMIMBI_00252 or POJMIMBI_00253 or POJMIMBI_01484.
- DCTP + H2O -> DCMP + H+ + Diphosphate in the cytosol. Nucleoside triphosphate pyrophosphorylase (dctp) (EC 3.6.1.12, 3.6.1.65, 3.6.1.9), encoded by POJMIMBI_02102 or POJMIMBI_02260.
- ATP + DCMP <-> ADP + DCDP in the cytosol. Cytidylate kinase (dCMP) (EC 2.7.4.13, 2.7.4.14, 2.7.4.25), encoded by POJMIMBI_00633.
- DCMP + H2O -> Deoxycytidine + Phosphate in the cytosol. 5'-nucleotidase (dCMP) (EC 3.1.3.5, 3.1.3.89), encoded by POJMIMBI_00198.
- Deoxycytidine + H2O + H+ -> Deoxyuridine + Ammonium in the cytosol. Deoxycytidine deaminase (EC 3.5.4.5), encoded by POJMIMBI_02357.
- ATP + Deoxyuridine -> ADP + DUMP + H+ in the cytosol. Deoxyuridine kinase (ATP:Deoxyuridine) (EC 2.7.1.145, 2.7.1.21), encoded by POJMIMBI_01819.
- DUMP + H2O -> Deoxyuridine + Phosphate in the cytosol. 5'-nucleotidase (dUMP) (EC 3.1.3.5, 3.1.3.89), encoded by POJMIMBI_02209.
- ATP + DUMP <-> ADP + DUDP in the cytosol. Uridylate kinase (dUMP) (EC 2.7.4.13, 2.7.4.4, 2.7.4.9), encoded by POJMIMBI_00156 or POJMIMBI_00467 or POJMIMBI_01199.
- CTP + Flavodoxin (reduced) - obsolete -> DCTP + Flavodoxin (oxidized) - obsolete + H2O in the cytosol. Ribonucleoside-triphosphate reductase (CTP) (flavodoxin), encoded by POJMIMBI_00252.
- CDP + H+ + Phosphoenolpyruvate -> CTP + Pyruvate in the cytosol. Pyruvate kinase(4) (EC 2.7.1.40), no gene assigned.
- CDP + Reduced thioredoxin -> DCDP + H2O + Oxidized thioredoxin in the cytosol. Ribonucleoside-diphosphate reductase (CDP) (EC 1.17.4.1), encoded by POJMIMBI_01485 and POJMIMBI_01486.
- Deoxyadenosine + H2O + H+ -> Deoxyinosine + Ammonium in the cytosol. Deoxyadenosine deaminase (EC 3.5.4.4), encoded by POJMIMBI_00213.
- GTP + H2O + H+ -> Ammonium + XTP in the cytosol. GTP amine hydrolysis (spontaneous), spontaneous (no gene).
- H2O + XTP -> H+ + Diphosphate + Xanthosine 5'-phosphate in the cytosol. Nucleoside triphosphate pyrophosphorylase (xtp) (EC 3.6.1.-, 3.6.1.66), encoded by POJMIMBI_01382.
- GTP -> 3',5'-Cyclic GMP + Diphosphate in the cytosol. Guanylate cyclase (EC 4.6.1.1, 4.6.1.2), encoded by POJMIMBI_02319.
- 3',5'-Cyclic GMP + H2O -> GMP + H+ in the cytosol. 3',5'-cyclic-nucleotide phosphodiesterase (EC 3.1.4.17, 3.1.4.35), encoded by POJMIMBI_02093 or POJMIMBI_02319.
- ATP + GDP <-> ADP + GTP in the cytosol. Nucleoside-diphosphate kinase (ATP:GDP) (EC 2.7.4.6), encoded by POJMIMBI_01438.
- ATP + UDP <-> ADP + UTP in the cytosol. Nucleoside-diphosphate kinase (ATP:UDP) (EC 2.7.4.6), no gene assigned.
- Reduced thioredoxin + UTP -> DUTP + H2O + Oxidized thioredoxin in the cytosol. Ribonucleoside triphosphate reductase  UTP (EC 1.17.4.2), encoded by POJMIMBI_00252 or POJMIMBI_00253 or POJMIMBI_01484.
- DUTP + H2O -> DUMP + H+ + Diphosphate in the cytosol. DUTP diphosphatase (EC 3.6.1.-, 3.6.1.23, 3.6.1.9), encoded by POJMIMBI_00348 or POJMIMBI_02102 or POJMIMBI_02614.
- Flavodoxin (reduced) - obsolete + UTP -> DUTP + Flavodoxin (oxidized) - obsolete + H2O in the cytosol. Ribonucleoside-triphosphate reductase (UTP) (flavodoxin), encoded by POJMIMBI_00252.
- ATP + H+ + Nicotinate D-ribonucleotide <-> Deamino-NAD+ + Diphosphate in the cytosol. Nicotinate-nucleotide adenylyltransferase (EC 2.7.7.1, 2.7.7.18), encoded by POJMIMBI_00298 or POJMIMBI_02117.
- CMP + H2O -> Cytidine + Phosphate in the cytosol. 5'-nucleotidase (CMP) (EC 3.1.3.5, 3.1.3.91), encoded by POJMIMBI_00198 or POJMIMBI_02251.
- Cytidine + H2O + H+ -> Ammonium + Uridine in the cytosol. Cytidine deaminase (EC 3.5.4.5), encoded by POJMIMBI_02357.
- ATP + Cytidine -> ADP + CMP + H+ in the cytosol. ATP:cytidine 5'-phosphotransferase (EC 2.7.1.213, 2.7.1.48), encoded by POJMIMBI_00587.
- Cytidine + GTP -> CMP + GDP + H+ in the cytosol. Cytidine kinase (GTP) (EC 2.7.1.213, 2.7.1.48), encoded by POJMIMBI_00587.
- AMP + H2O -> Adenosine + Phosphate in the cytosol. 5'-nucleotidase (AMP) (EC 3.1.3.5), encoded by POJMIMBI_00198 or POJMIMBI_02251.
- Adenosine + H2O + H+ -> Inosine + Ammonium in the cytosol. Adenosine deaminase (EC 3.5.4.4), encoded by POJMIMBI_00213 or POJMIMBI_00899.
- ATP + Inosine -> ADP + H+ + IMP in the cytosol. Insosine kinase (EC 2.7.1.73), no gene assigned.
- GTP + H2O -> GDP + H+ + Phosphate in the cytosol. Nucleoside-triphosphatase (GTP) (EC 3.6.1.15, 3.6.1.5, 3.6.5.1, 3.6.5.2, 3.6.5.3, 3.6.5.4, 3.6.5.5, 3.6.5.6), encoded by POJMIMBI_00300 or POJMIMBI_00855 or POJMIMBI_02555 or (POJMIMBI_01193 and POJMIMBI_01744 and POJMIMBI_02555).
- GTP + H2O -> GMP + H+ + Diphosphate in the cytosol. Nucleoside triphosphate pyrophosphorylase (gtp) (EC 3.6.1.-, 3.6.1.8, 3.6.1.9), encoded by POJMIMBI_02260.
- DTTP + H2O -> DTMP + H+ + Diphosphate in the cytosol. Nucleoside triphosphate pyrophosphorylase (dttp) (EC 3.6.1.19, 3.6.1.9), encoded by POJMIMBI_02102.
- ATP + DTMP <-> ADP + DTDP in the cytosol. DTMP kinase (EC 2.7.4.12, 2.7.4.13, 2.7.4.9), encoded by POJMIMBI_00081 or POJMIMBI_00156.
- DTMP + H2O -> Phosphate + Thymidine in the cytosol. 5'-nucleotidase (dTMP) (EC 3.1.3.35, 3.1.3.5, 3.1.3.89), encoded by POJMIMBI_00198 or POJMIMBI_02209.
- ATP + Thymidine -> ADP + DTMP + H+ in the cytosol. Thymidine kinase (ATP:thymidine) (EC 2.7.1.145, 2.7.1.21), encoded by POJMIMBI_00156 or POJMIMBI_01819.
- ADP + Reduced thioredoxin -> DADP + H2O + Oxidized thioredoxin in the cytosol. Ribonucleoside-diphosphate reductase (ADP) (EC 1.17.4.1), encoded by POJMIMBI_01485 and POJMIMBI_01486.
- ATP + DAMP <-> ADP + DADP in the cytosol. Deoxyadenylate kinase (EC 2.7.4.11, 2.7.4.13, 2.7.4.3), encoded by POJMIMBI_02007.
- GDP + Reduced thioredoxin -> DGDP + H2O + Oxidized thioredoxin in the cytosol. Ribonucleoside-diphosphate reductase (GDP) (EC 1.17.4.1), encoded by POJMIMBI_01485 and POJMIMBI_01486.
- Reduced thioredoxin + UDP -> DUDP + H2O + Oxidized thioredoxin in the cytosol. Ribonucleoside-diphosphate reductase (UDP) (EC 1.17.4.1), encoded by POJMIMBI_01485 and POJMIMBI_01486.
- ATP + Reduced thioredoxin -> DATP + H2O + Oxidized thioredoxin in the cytosol. Ribonucleoside triphosphate reductase  ATP (EC 1.17.4.2), encoded by POJMIMBI_00252 or POJMIMBI_00253 or POJMIMBI_01484.
- DATP + H2O + H+ -> DITP(4-) + Ammonium in the cytosol. DATP amine hydrolysis (spontaneous), spontaneous (no gene).
- DITP(4-) + H2O -> DIMP C10H12N4O7P + H+ + Diphosphate in the cytosol. Nucleoside triphosphate pyrophosphorylase (ditp) (EC 3.6.1.-, 3.6.1.66), encoded by POJMIMBI_01382.
- DIMP C10H12N4O7P + H2O -> Deoxyinosine + Phosphate in the cytosol. 5'-nucleotidase (dIMP), no gene assigned.
- DATP + H2O -> DAMP + H+ + Diphosphate in the cytosol. Nucleoside triphosphate pyrophosphorylase (datp) (EC 3.6.1.19, 3.6.1.9), encoded by POJMIMBI_00301.
- ATP + Flavodoxin (reduced) - obsolete -> DATP + Flavodoxin (oxidized) - obsolete + H2O in the cytosol. Ribonucleoside-triphosphate reductase (ATP) (flavodoxin), encoded by POJMIMBI_00252.
- GTP + Reduced thioredoxin -> DGTP + H2O + Oxidized thioredoxin in the cytosol. Ribonucleoside triphosphate reductase  GTP (EC 1.17.4.2), encoded by POJMIMBI_00252 or POJMIMBI_00253 or POJMIMBI_01484.
- DGTP + H2O -> DGMP + H+ + Diphosphate in the cytosol. Nucleoside triphosphate pyrophosphorylase (dgtp) (EC 3.6.1.-, 3.6.1.19, 3.6.1.9), encoded by POJMIMBI_02260.
- DGMP + H2O -> Deoxyguanosine + Phosphate in the cytosol. 5'-nucleotidase (dGMP) (EC 3.1.3.5, 3.1.3.89), encoded by POJMIMBI_00198.
- Flavodoxin (reduced) - obsolete + GTP -> DGTP + Flavodoxin (oxidized) - obsolete + H2O in the cytosol. Ribonucleoside-triphosphate reductase (GTP) (flavodoxin), encoded by POJMIMBI_00252.

Genes: POJMIMBI_00213, POJMIMBI_00899, POJMIMBI_02007, POJMIMBI_00115, POJMIMBI_01555, POJMIMBI_00960, POJMIMBI_01652, POJMIMBI_01721, POJMIMBI_01900, POJMIMBI_02138, POJMIMBI_01860, POJMIMBI_02554, POJMIMBI_02357, POJMIMBI_00587, POJMIMBI_00633, POJMIMBI_00081, POJMIMBI_00156, POJMIMBI_01819, POJMIMBI_00788, POJMIMBI_00348, POJMIMBI_02102, POJMIMBI_02614, POJMIMBI_01648, POJMIMBI_02319, POJMIMBI_00522, POJMIMBI_01438, POJMIMBI_00298, POJMIMBI_02117, POJMIMBI_02209, POJMIMBI_00198, POJMIMBI_02251, POJMIMBI_00300, POJMIMBI_00855, POJMIMBI_02555, POJMIMBI_01193, POJMIMBI_01744, POJMIMBI_02260, POJMIMBI_01382, POJMIMBI_00301, POJMIMBI_02093, POJMIMBI_01529, POJMIMBI_01485, POJMIMBI_01486, POJMIMBI_00252, POJMIMBI_00253, POJMIMBI_01484, POJMIMBI_02360, POJMIMBI_01199, POJMIMBI_00980, POJMIMBI_01302, POJMIMBI_00467, POJMIMBI_01888